# Cardiolipin Biosynthesis CL(18:0/18:0/16:0/22:6(4Z,7Z,10Z,13Z,16Z,19Z)) (SMP0289749)

Organism: Mus musculus
Category: Metabolite Pathway / Metabolic

## Summary
Cardiolipin (CL) is an important component of the inner mitochondrial membrane where it constitutes about 20% of the total lipid composition. It is essential for the optimal function of numerous enzymes that are involved in mitochondrial energy metabolism (Wikipedia). Cardiolipin biosynthesis occurs mainly in the mitochondria, but there also exists an alternative synthesis route for CDP-diacylglycerol that takes place in the endoplasmic reticulum. This second route may supplement this pathway. All membrane-localized enzymes are coloured dark green in the image. First, dihydroxyacetone phosphate (or glycerone phosphate) from glycolysis is used by the cytosolic enzyme glycerol-3-phosphate dehydrogenase [NAD(+)] to synthesize sn-glycerol 3-phosphate. Second, the mitochondrial outer membrane enzyme glycerol-3-phosphate acyltransferase esterifies an acyl-group to the sn-1 position of sn-glycerol 3-phosphate to form 1-acyl-sn-glycerol 3-phosphate (lysophosphatidic acid or LPA). Third, the enzyme 1-acyl-sn-glycerol-3-phosphate acyltransferase converts LPA into phosphatidic acid (PA or 1,2-diacyl-sn-glycerol 3-phosphate) by esterifying an acyl-group to the sn-2 position of the glycerol backbone. PA is then transferred to the inner mitochondrial membrane to continue cardiolipin synthesis. Fourth, magnesium-dependent phosphatidate cytidylyltransferase catalyzes the conversion of PA into CDP-diacylglycerol. Fifth, CDP-diacylglycerol--glycerol-3-phosphate 3-phosphatidyltransferase synthesizes phosphatidylglycerophosphate (PGP). Sixth, phosphatidylglycerophosphatase and protein-tyrosine phosphatase dephosphorylates PGP to form phosphatidylglycerol (PG). Last, cardiolipin synthase catalyzes the synthesis of cardiolipin by transferring a phosphatidyl group from a second CDP-diacylglycerol to PG. It requires a divalent metal cation cofactor.

## References
PMID 3027100, PMID 3755721, PMID 3015943, PMID 1721057, PMID 16682971, PMID 16141072